99656.0 (lanl/friendlyNets): Thiamine metabolism
Organism: [Clostridium] fimetarium
5 reactions and 5 genes.
The model file names no subsystems; reactions are grouped by the subsystem or pathway that their identifiers have in BiGG, VMH, KEGG or MetaCyc, so a group may be only a fragment of its pathway.

1. ATP:4-amino-5-hydroxymethyl-2-methylpyrimidine 5-phosphotransferase, EC 2.7.1.49
   Toxopyrimidine + ATP => 4-Amino-5-phosphomethyl-2-methylpyrimidine + ADP + H+  (cytosol)
   Genes: MCM1406809.1

2. ATP:4-amino-2-methyl-5-phosphomethylpyrimidine phosphotransferase, EC 2.7.4.7
   ATP + H+ + 4-Amino-5-phosphomethyl-2-methylpyrimidine => 4-Amino-2-methyl-5-diphosphomethylpyrimidine + ADP  (cytosol)
   Genes: MCM1406809.1

3. 1-Deoxy-D-xylulose-5-phosphate pyruvate-lyase (carboxylating), EC 2.2.1.7
   Pyruvate + H+ + Glyceraldehyde3-phosphate => CO2 + 1-deoxy-D-xylulose5-phosphate  (cytosol)
   Genes: MCM1404797.1 or MCM1406435.1

4. ATP:thiamin-phosphate phosphotransferase, EC 2.7.4.16
   Thiamine phosphate + ATP + H+ => TPP + ADP  (cytosol)
   Genes: MCM1405943.1

5. 2-(2-carboxy-4-methylthiazol-5-yl)ethyl phosphate isomerase, EC 5.3.99.10
   (2R,5Z)-4-methyl-5-[2-(phosphonatooxy)ethylidene]-2,5-dihydro-1,3-thiazole-2-carboxylate => 2-(2-Carboxy-4-methylthiazol-5-yl)ethyl phosphate  (cytosol)
   Genes: MCM1406696.1

Genes: MCM1406809.1, MCM1404797.1, MCM1406435.1, MCM1405943.1, MCM1406696.1